Starch and sucrose metabolism in Bifidobacterium bifidum NCIMB 41171
Subsystem of AGORA 1.03 Bifidobacterium bifidum NCIMB 41171, a genome-scale metabolic model of Bifidobacterium bifidum NCIMB 41171. It holds 7 reactions and 4 genes.

- Maltose + maltotriose => D-glucose + Maltotetraose in the cytosol. Amylomaltase (maltotriose) (EC 2.4.1.25), encoded by 398513.5.peg.1502.
- Maltose + Maltotetraose => D-glucose + maltopentaose in the cytosol. Amylomaltase (maltotetraose) (EC 2.4.1.25), encoded by 398513.5.peg.1502.
- Maltose + maltopentaose => D-glucose + Maltohexaose in the cytosol. Amylomaltase (maltopentaose) (EC 2.4.1.25), encoded by 398513.5.peg.1502.
- Maltose + Maltohexaose => D-glucose + maltoheptaose in the cytosol. Amylomaltase (maltohexaose) (EC 2.4.1.25), encoded by 398513.5.peg.1502.
- Water + Sucrose 6-phosphate => D-Fructose + D-Glucose 6-phosphate in the cytosol. beta-fructofuranosidase (EC 3.2.1.26), encoded by 398513.5.peg.1172.
- Glycogen + proton + hydrogenphosphate <=> D-Glucose 1-phosphate + glycogen(n-1) in the cytosol. Glycogen phosphorylase, encoded by 398513.5.peg.10.
- Water + Maltose => 2 D-glucose in the cytosol. Alpha-Glucosidase (EC 3.2.1.20), encoded by 398513.5.peg.1671.